Path2Models BMID000000140795: Phenylalanine metabolism
Organism: Pseudomonas mendocina (strain ymp)
21 reactions and 48 genes.
The model assigns no subsystems; reactions are grouped by the KEGG pathway of their KEGG reaction, so a group may be only a fragment of its pathway. Arrows are two-way because the pipeline did not curate directions.

1. L-Phenylalanine:2-oxoglutarate aminotransferase, EC 2.6.1.1, 2.6.1.24, 2.6.1.42, 2.6.1.5, 2.6.1.57, 2.6.1.58, 2.6.1.60, 2.6.1.7, 2.6.1.9
   2-oxoglutarate + L-phenylalanine ⇌ keto-phenylpyruvate + L-glutamate  (intracellular)
   Genes: Pmen_2738 or Pmen_3114 or Pmen_0885 or Pmen_1851 or MetaCyc_GHR6_2789_MONOMER or MetaCyc_GHR6_3173_MONOMER

2. Phenylpyruvate:oxygen oxidoreductase (hydroxylating,decarboxylating), EC 1.13.11.27
   CO(2) + (2-hydroxyphenyl)acetate ⇌ keto-phenylpyruvate + dioxygen  (intracellular)
   Genes: Pmen_1696 or MetaCyc_GHR6_1717_MONOMER

3. L-Phenylalanine,tetrahydrobiopterin:oxygen oxidoreductase (4-hydroxylating), EC 1.14.16.1
   5,6,7,8-tetrahydrobiopterin + dioxygen + L-phenylalanine ⇌ H2O + D-erythro-7,8-dihydrobiopterin + L-tyrosine zwitterion  (intracellular)
   Genes: Pmen_3112

4. L-Phenylalanine:oxygen 2-oxidoreductase (decarboxylating), EC 1.11.1.21, 1.11.1.7
   dioxygen + L-phenylalanine ⇌ CO(2) + 2-phenylacetamide  (intracellular)
   Genes: Pmen_3881

5. 2-phenylacetamide amidohydrolase, EC 3.5.1.4
   H(+) + H2O + 2-phenylacetamide ⇌ H(+) + NH4(+) + phenylacetate  (intracellular)
   Genes: Pmen_1657

6. D-phenylalanine:acceptor oxidoreductase (deaminating), EC 1.4.99.1
   H2O + D-phenylalanine zwitterion + an oxidized electron acceptor ⇌ NH4(+) + keto-phenylpyruvate + AH2  (intracellular)
   Genes: Pmen_0245

7. L-phenylalanine:NAD+ oxidoreductase (deaminating), EC 1.4.1.20, 1.4.1.9
   H2O + NAD(+) + L-phenylalanine ⇌ H(+) + NADH(2-) + NH4(+) + keto-phenylpyruvate  (intracellular)
   Genes: Pmen_0885 or Pmen_1851 or Pmen_2738 or Pmen_3114

8. (S)-3-hydroxyacyl-CoA:NAD+ oxidoreductase, EC 1.1.1.157, 1.1.1.35
   H(+) + NADH(2-) + 3-oxoadipyl-CoA(5-) ⇌ 3-hydroxyadipyl-CoA + NAD(+)  (intracellular)
   Genes: Pmen_0501 or Pmen_1580 or Pmen_2590 or MetaCyc_GHR6_379_MONOMER or MetaCyc_GHR6_1600_MONOMER

9. (3S)-3-hydroxyacyl-CoA hydro-lyase, EC 4.2.1.17
   H2O + 2,3-didehydroadipoyl-CoA ⇌ 3-hydroxyadipyl-CoA  (intracellular)
   Genes: Pmen_2069 or Pmen_2108 or Pmen_3276 or Pmen_1580 or Pmen_2590

10. acetaldehyde:NAD+ oxidoreductase (CoA-acetylating), EC 1.2.1.10
   H(+) + NADH(2-) + acetyl-CoA(4-) ⇌ CoA + acetaldehyde + NAD(+)  (intracellular)
   Genes: MetaCyc_GHR6_226_MONOMER or MetaCyc_GHR6_440_MONOMER or MetaCyc_GHR6_678_MONOMER or MetaCyc_GHR6_1993_MONOMER or MetaCyc_GHR6_3262_MONOMER or MetaCyc_GHR6_4260_MONOMER

11. Phenylethylalcohol:NAD+ oxidoreductase, EC 1.1.1.1, 1.1.1.90
   H(+) + NADH(2-) + phenylacetaldehyde ⇌ 2-phenylethanol + NAD(+)  (intracellular)
   Genes: MetaCyc_GHR6_58_MONOMER or MetaCyc_GHR6_119_MONOMER or MetaCyc_GHR6_313_MONOMER or MetaCyc_GHR6_1341_MONOMER or MetaCyc_GHR6_1521_MONOMER or MetaCyc_GHR6_1913_MONOMER or MetaCyc_GHR6_2224_MONOMER or MetaCyc_GHR6_2323_MONOMER or MetaCyc_GHR6_2340_MONOMER or MetaCyc_GHR6_2573_MONOMER or MetaCyc_GHR6_3087_MONOMER or MetaCyc_GHR6_3251_MONOMER or MetaCyc_GHR6_3602_MONOMER or MetaCyc_GHR6_3775_MONOMER or MetaCyc_GHR6_3809_MONOMER or MetaCyc_GHR6_4199_MONOMER or MetaCyc_GHR6_381_MONOMER

12. L-Phenylalanine:oxygen oxidoreductase (deaminating), EC 1.4.3.2
   H2O + dioxygen + L-phenylalanine ⇌ NH4(+) + keto-phenylpyruvate + hydrogen peroxide  (intracellular)
   Genes: Pmen_0885 or Pmen_1851 or Pmen_2738 or Pmen_3114

13. L-phenylalanine:pyruvate aminotransferase, EC 2.6.1.58
   pyruvate + L-phenylalanine ⇌ keto-phenylpyruvate + L-alanine zwitterion  (intracellular)
   Genes: Pmen_0885 or Pmen_1851 or Pmen_2738 or Pmen_3114

14. R09840, EC 3.1.2.-
   H2O + phenylacetyl-CoA(4-) ⇌ H(+) + CoA + phenylacetate  (intracellular)
   Genes: Pmen_0357

15. Phenylacetate:CoA ligase, EC 6.2.1.-, 6.2.1.30
   diphosphate(3-) + AMP + phenylacetyl-CoA(4-) ⇌ CoA + ATP + phenylacetate  (intracellular)

16. phenylacetyl-CoA:oxygen oxidoreductase (1,2-epoxidizing), EC 1.14.13.149
   H2O + 2-(1,2-epoxy-1,2-dihydrophenyl)acetyl-CoA + NADP(+) ⇌ H(+) + dioxygen + phenylacetyl-CoA(4-) + NADPH  (intracellular)

17. S-Adenosyl-L-methionine:caffeoyl-CoA 3-O-methyltransferase, EC 2.1.1.104
   H(+) + S-adenosyl-L-homocysteine + feruloyl-CoA ⇌ S-adenosyl-L-methionine + caffeoyl-CoA  (intracellular)
   Genes: Pmen_1748 or MetaCyc_GHR6_1772_MONOMER

18. Succinyl-CoA:acetyl-CoA C-acyltransferase, EC 2.3.1.-, 2.3.1.16, 2.3.1.174
   CoA + 3-oxoadipyl-CoA(5-) ⇌ acetyl-CoA(4-) + succinyl-CoA(5-)  (intracellular)
   Genes: Pmen_1581

19. 2-oxepin-2(3H)-ylideneacetyl-CoA hydrolyase, EC 3.7.1.16
   H2O + oxepin-CoA ⇌ 3-oxo-5,6-dehydrosuberyl-CoA semialdehyde  (intracellular)

20. 3-oxo-5,6-dehydrosuberyl-CoA semialdehyde:NADP+ oxidoreductase, EC 1.17.1.7
   H2O + 3-oxo-5,6-dehydrosuberyl-CoA semialdehyde + NADP(+) ⇌ 2 H(+) + 3-oxo-5,6-dehydrosuberyl-CoA + NADPH  (intracellular)

21. 2-(1,2-epoxy-1,2-dihydrophenyl)acetyl-CoA isomerase, EC 5.3.3.18
   oxepin-CoA ⇌ 2-(1,2-epoxy-1,2-dihydrophenyl)acetyl-CoA  (intracellular)
   Genes: MetaCyc_GHR6_3322_MONOMER